One subsystem of iCTH665 (maranasgroup/iCTH669), a genome-scale metabolic model of an organism or community that the file does not name: 7 reactions and 7 genes.
The model file names no subsystems; reactions are grouped by the subsystem or pathway that their identifiers have in BiGG, VMH, KEGG or MetaCyc, so a group may be only a fragment of its pathway.

- NAD_c + D erythro 3 Methylmalate c -> 2 Oxobutyrate c + CO2_c + NADH_c in the cytosol. Methylmalate oxidoreductase (NAD) (EC 1.1.1.85), encoded by GenBank_3__isopropylmalate_dehydrogenase_Clo1313_2882.
- 2 Hydroxyethyl ThPP c + 2 Oxobutyrate c -> 2 Aceto 2 hydroxybutanoate c + TPP_c in the cytosol. Acetolactate synthase, 2-Aceto-2-hydroxybutanoate forming (EC 2.2.1.6), encoded by GenBank_acetolactate_synthase,_large_subunit,_biosynthetic_type_Clo1313_0099 or GenBank_acetolactate_synthase,_small_subunit_Clo1313_0100 or GenBank_acetolactate_synthase,_large_subunit,_biosynthetic_type_Clo1313_0305.
- 2 Aceto 2 hydroxybutanoate c <-> (R)-3-Hydroxy-3-methyl-2-oxopentanoate in the cytosol. Ketol-acid reductoisomerase (EC 1.1.1.86, 5.4.99.3), encoded by GenBank_ketol__acid_reductoisomerase_Clo1313_0101.
- (R)-3-Hydroxy-3-methyl-2-oxopentanoate + H plus c + NADPH_c <-> 2 3 Dihydroxy 3 methylvalerate c + NADP_c in the cytosol. Ketol-acid reductoisomerase, (R)-2,3-Dihydroxy-3-methylpentanoate forming (EC 1.1.1.86), encoded by GenBank_ketol__acid_reductoisomerase_Clo1313_0101.
- 2 3 Dihydroxy isovalerate c + NADP_c -> 2 Oxo 3 hydroxyisovalerate c + H plus c + NADPH_c in the cytosol. Ketol-acid reductoisomerase, (R)-2,3-Dihydroxy-3-methylbutanoate forming (EC 1.1.1.86), encoded by GenBank_ketol__acid_reductoisomerase_Clo1313_0101.
- Citramalate_c <-> Citraconate_c + H2O_c in the cytosol. (R)-2-Methylmalate hydro-lyase (EC 4.2.1.35), encoded by GenBank_3__isopropylmalate_dehydratase,_small_subunit_Clo1313_2883 or GenBank_3__isopropylmalate_dehydratase,_large_subunit_Clo1313_2884.
- ALCTT_c -> 2 Oxo 3 hydroxyisovalerate c in the cytosol. Ketol-acid reductoisomerase,  3-Hydroxy-3-methyl-2-oxobutanoic acid forming (EC 1.1.1.86, 5.4.99.3), encoded by GenBank_ketol__acid_reductoisomerase_Clo1313_0101.

Subsystem: Valine, leucine and isoleucine biosynthesis